gel_reference_model (margu2/iGEL604-GEM): Synthesis and degradation of ketone bodies
Organism: an organism or community that the file does not name
3 reactions and 7 genes.

- 2 Acetyl-CoA ⇌ CoA + Acetoacetyl-CoA in the system. acetyl-CoA:acetyl-CoA C-acetyltransferase (EC 2.3.1.9, 2.3.1.16), encoded by IB49_00260 or IB49_01860 or IB49_09535 or IB49_05740 or IB49_07135. Included by getKEGGModelForOrganism (without HMMs)
- Succinyl-CoA + Acetoacetate ⇌ Succinate + Acetoacetyl-CoA in the system. succinyl-CoA:acetoacetate CoA-transferase (EC 2.8.3.5), encoded by IB49_01875. Included by getKEGGModelForOrganism (without HMMs)
- NAD+ + (R)-3-Hydroxybutanoate ⇌ NADH + H+ + Acetoacetate in the system. (R)-3-Hydroxybutanoate:NAD+ oxidoreductase (EC 1.1.1.30), encoded by IB49_01865. Included by getKEGGModelForOrganism (without HMMs)